D-Glutamine and D-glutamate metabolism in Levilactobacillus koreensis
Subsystem of Lactobacillus koreensis strain 26-25 (Tjmoutinho/Lactobacillus), a genome-scale metabolic model of Levilactobacillus koreensis. It holds 3 reactions and 3 genes.
The model file names no subsystems; reactions are grouped by the subsystem or pathway that their identifiers have in BiGG, VMH, KEGG or MetaCyc, so a group may be only a fragment of its pathway.

1. glutamate racemase, EC 5.1.1.3
   L-Glutamate <-> D-Glutamate  (cytosol)
   Genes: 637971_._3_._peg_._106 or 637971_._3_._peg_._62

2. UDP-N-acetylmuramoyl-L-alanine:D-glutamate ligase(ADP-forming), EC 6.3.2.9
   ATP + D-Glutamate + UDP-N-acetylmuramoyl-L-alanine -> ADP + Phosphate + H+ + UDP-N-acetylmuramoyl-L-alanyl-D-glutamate  (cytosol)
   Genes: 637971_._3_._peg_._2346

3. UDP-N-acetylmuramate:L-alanine ligase (ADP-forming), EC 6.3.2.8
   ATP + L-Alanine + UDP-MurNAc -> ADP + Phosphate + H+ + UDP-N-acetylmuramoyl-L-alanine  (cytosol)

Genes: 637971_._3_._peg_._2346, 637971_._3_._peg_._106, 637971_._3_._peg_._62